1897036.0 (lanl/friendlyNets): Cysteine and methionine metabolism
Organism: Firmicutes bacterium CAG:65_45_313
17 reactions and 15 genes.
The model file names no subsystems; reactions are grouped by the subsystem or pathway that their identifiers have in BiGG, VMH, KEGG or MetaCyc, so a group may be only a fragment of its pathway.

1. acetyl-CoA:L-serine O-acetyltransferase (rxn00423_c0), EC 2.3.1.30
   Acetyl-CoA + L-Serine => CoA + O-Acetyl-L-serine  (cytosol)
   Genes: OLA52486.1

2. O3-acetyl-L-serine:hydrogen-sulfide 2-amino-2-carboxyethyltransferase (rxn00649_c0), EC 2.5.1.47, 2.5.1.65
   H2S + O-Acetyl-L-serine => Acetate + L-Cysteine  (cytosol)
   Genes: OLA53809.1

3. O-Acetyl-L-homoserine succinate-lyase (adding cysteine) (rxn02302_c0), EC 2.5.1.48
   L-Cysteine + O-Acetyl-L-homoserine <=> Acetate + H+ + Cystathionine  (cytosol)
   Genes: OLA55992.1

4. RXN-721 (rxn28338_c0)
   L-Cysteine + O-Acetyl-L-homoserine <=> (2R)-2-azaniumyl-4-{[(2R)-2-azaniumyl-2-carboxylatoethyl]sulfanyl}butanoate + Acetate + H+  (cytosol)
   Genes: OLA55992.1

5. O-Succinyl-L-homoserine succinate-lyase (adding cysteine) (rxn15395_c0), EC 2.5.1.48, 4.2.99.9
   L-Cysteine + O-Succinyl-L-homoserine <=> Succinate + H+ + (2R)-2-azaniumyl-4-{[(2R)-2-azaniumyl-2-carboxylatoethyl]sulfanyl}butanoate  (cytosol)
   Genes: OLA54051.1 or OLA55992.1

6. L-Cysteine:2-oxoglutarate aminotransferase (rxn00647_c0), EC 2.6.1.1, 2.6.1.3
   2-Oxoglutarate + L-Cysteine <=> Mercaptopyruvate + L-Glutamate  (cytosol)
   Genes: OLA52433.1 or OLA52883.1 or OLA53817.1 or OLA49619.1 or OLA56275.1

7. O-acetyl-L-homoserine acetate-lyase (L-homocysteine forming) (rxn06078_c0)
   O-Acetyl-L-homoserine + H2S2O3 + trdrd => Acetate + H+ + Sulfite + Homocysteine + trdox  (cytosol)
   Genes: OLA54051.1

8. 5-Methyltetrahydrofolate:L-homocysteine S-methyltransferase (rxn00693_c0), EC 2.1.1.13
   Homocysteine + 5-Methyltetrahydrofolate <=> L-Methionine + Tetrahydrofolate  (cytosol)
   Genes: OLA53669.1

9. ATP:L-methionine S-adenosyltransferase (rxn00126_c0), EC 2.5.1.6
   H2O + ATP + L-Methionine => Phosphate + PPi + S-Adenosyl-L-methionine + H+  (cytosol)
   Genes: OLA53211.1

10. S-Adenosyl-L-homocysteine hydrolase (rxn00141_c0), EC 3.3.1.1
   H2O + S-Adenosyl-homocysteine <=> Homocysteine + Adenosine  (cytosol)
   Genes: OLA54317.1

11. S-Adenosyl-L-homocysteine homocysteinylribohydrolase (rxn00143_c0), EC 3.2.2.9
   H2O + S-Adenosyl-homocysteine <=> Adenine + S-Ribosylhomocysteine  (cytosol)
   Genes: OLA49348.1

12. Methylthioadenosine methylthioribohydrolase (rxn01021_c0), EC 3.2.2.16, 3.2.2.9
   5-Methylthioadenosine + H2O <=> Adenine + 5-Methylthio-D-ribose  (cytosol)
   Genes: OLA49348.1 and OLA49348.1

13. O-acetyl-L-homoserine:hydrogen sulfide S-(3-amino-3-carboxypropyl)transferase (rxn00952_c0), EC 2.5.1.49, 4.2.99.10
   H2S + O-Acetyl-L-homoserine => Acetate + Homocysteine  (cytosol)
   Genes: OLA54051.1

14. S-Adenosylmethioninamine:putrescine 3-aminopropyltransferase (rxn01406_c0), EC 2.5.1.16
   S-Adenosylmethioninamine + Putrescine => H+ + 5-Methylthioadenosine + Spermidine  (cytosol)
   Genes: OLA49912.1

15. Succinyl-CoA:L-homoserine O-succinyltransferase (rxn01304_c0), EC 2.3.1.46
   Succinyl-CoA + L-Homoserine => CoA + O-Succinyl-L-homoserine  (cytosol)
   Genes: OLA49625.1

16. O4-succinyl-L-homoserine:hydrogen sulfide S-(3-amino-3-carboxypropyl)transferase (rxn05957_c0), EC 2.5.1.-, 2.5.1.48
   O-Succinyl-L-homoserine + H2S => Succinate + Homocysteine  (cytosol)
   Genes: OLA54051.1 or OLA55992.1

17. O-Succinyl-L-homoserine succinate-lyase (deaminating; 2-oxobutanoate-forming) (rxn00740_c0), EC 2.5.1.48, 4.3.1.-
   H2O + O-Succinyl-L-homoserine => NH3 + Succinate + H+ + 2-Oxobutyrate  (cytosol)
   Genes: OLA55992.1

Genes: OLA52486.1, OLA49348.1, OLA53809.1, OLA54051.1, OLA55992.1, OLA53211.1, OLA52433.1, OLA52883.1, OLA53817.1, OLA49619.1, OLA56275.1, OLA53669.1, OLA49912.1, OLA54317.1, OLA49625.1